AGORA2 Lactobacillus iners LEAF 2052A d: Vitamin B12 metabolism
Organism: Lactobacillus iners LEAF 2052A d
7 reactions and 1 gene.
Reactions are grouped by the subsystem they have in other AGORA2 strains.

1. adenosylcobyric acid synthase (glutamine-hydrolysing), EC 6.3.5.10
   Adenosyl cobyrinate diamide + 4 ATP + 4 L-glutamine + 4 H2O => adenosyl-cobyric acid + 4 ADP + 4 L-glutamate + 4 H+ + 4 phosphate  (cytoplasm)
   Genes: 879302.3.248.peg

2. Cobinamide adenyltransferase, EC 2.5.1.17
   ATP + Cobinamide + H+ <=> Adenosyl cobinamide + triphosphate(5-)  (cytoplasm)

3. Adenosyl cobinamide kinase, EC 2.7.1.156
   Adenosyl cobinamide + ATP => Adenosyl cobinamide phosphate + ADP + H+  (cytoplasm)

4. Adenosyl cobinamide phosphate guanyltransferase, EC 2.7.1.156
   Adenosyl cobinamide phosphate + GTP + H+ => Adenosine-GDP-cobinamide + Diphosphate  (cytoplasm)

5. Adenosylcobalamin 5-phosphate synthase, EC 3.1.3.73
   Adenosine-GDP-cobinamide + N1-(alpha-D-ribosyl)-5,6-dimethylbenzimidazole => Adenosylcobalamin + GMP + H+  (cytoplasm)

6. Oxygen Independent coproporphyrinogen-III oxidase, EC 1.3.99.22
   2 S-Adenosyl-L-methionine + Coproporphyrinogen III => 2 CO2 + 2 5-Deoxyadenosine + 2 L-methionine + Protoporphyrinogen IX  (cytoplasm)

7. alpha-ribazole 5-phosphate phosphatase, EC 3.1.3.-
   N1-(5-Phospho-alpha-D-ribosyl)-5,6-dimethylbenzimidazole + H2O => phosphate + N1-(alpha-D-ribosyl)-5,6-dimethylbenzimidazole  (cytoplasm)